SRR9220790.asm1 (Gibbons-Lab/2021_microbiome_course_data): Alternate Carbon and Nitrogen source, D Amino acids Metabolism
Organism: an organism or community that the file does not name
9 reactions and 2 genes.
The model file names no subsystems; reactions are grouped by the subsystem or pathway that their identifiers have in BiGG, VMH, KEGG or MetaCyc, so a group may be only a fragment of its pathway.

1. D Amino acid dehydrogenase  val D (DAAD12)
   FAD + H2O + D Valine + 2 H+ → 3-Methyl-2-oxobutanoate + FADH2 + Ammonium  (cytosol)
   Genes: k141_16_21

2. D Amino acid dehydrogenase  arg D (DAAD2)
   D-Arginine + FAD + H2O → 2-Oxoarginine + FADH2 + Ammonium  (cytosol)
   Genes: k141_16_21

3. D Amino acid dehydrogenase  orn D (DAAD5)
   FAD + H2O + D-Ornithine → 5-Amino-2-oxopentanoate + FADH2 + Ammonium  (cytosol)
   Genes: k141_16_21

4. D Amino acid dehydrogenase  pro D (DAAD7)
   FAD + D-Proline → 1-Pyrroline-2-carboxylate + FADH2  (cytosol)
   Genes: k141_16_21

5. Delta1 piperideine 2 carboxylate reductase (1P2CBXLR)
   1-Pyrroline-2-carboxylate + 2 H+ + NADPH → NADP+ + L-Proline  (cytosol)

6. D Amino acid dehydrogenase  ser D (DAAD8)
   FAD + H2O + D-Serine → FADH2 + Hydroxypyruvate + Ammonium  (cytosol)
   Genes: k141_16_21

7. Cysteine racemase (DLCYSR)
   L-Cysteine ⇌ D-Cysteine  (cytosol)
   Genes: k141_75_20

8. Methionine racemase (DLMETR)
   L-Methionine ⇌ D-Methionine  (cytosol)
   Genes: k141_75_20

9. D Amino acid dehydrogenase  D met (DAAD4)
   FAD + H2O + D-Methionine → 2-keto-4-methylthiobutyrate + FADH2 + Ammonium  (cytosol)
   Genes: k141_16_21

Genes: k141_16_21, k141_75_20